Pathway: Nucleotide metabolism - Paracoccidioides lutzii Pb01
KEGG pathway pbl01232
Organism: Paracoccidioides lutzii Pb01 (Eukaryotes > Fungi > Ascomycetes > Eurotiomycetes)
The steps and any description are KEGG's general ones. This genome's genes are matched to them by orthology.
Only part of this genome's gene assignments is listed here.
Class: Pathway map

Deoxyribonucleotide biosynthesis, ADP/GDP/CDP/UDP => dATP/dGTP/dCTP/dUTP (module M00053, complete in this genome)
(1) ADP => dADP. dADP + Thioredoxin disulfide + H2O <=> Thioredoxin + ADP (R02017, EC 1.17.4.1). Catalysed by ribonucleoside-diphosphate reductase subunit M1: PAAG_07682; ribonucleoside-diphosphate reductase subunit M2: PAAG_02499.
(2) dADP <=> dATP. ATP + dADP <=> ADP + dATP (R01137, EC 2.7.4.6). Catalysed by nucleoside-diphosphate kinase: PAAG_04291.
(3) New starting compound: GDP => dGDP. dGDP + Thioredoxin disulfide + H2O <=> GDP + Thioredoxin (R02019, EC 1.17.4.1). Catalysed by ribonucleoside-diphosphate reductase subunit M1: PAAG_07682; ribonucleoside-diphosphate reductase subunit M2: PAAG_02499.
(4) dGDP <=> dGTP. ATP + dGDP <=> ADP + dGTP (R01857, EC 2.7.4.6). Catalysed by nucleoside-diphosphate kinase: PAAG_04291.
(5) New starting compound: CDP => dCDP. dCDP + Thioredoxin disulfide + H2O <=> Thioredoxin + CDP (R02024, EC 1.17.4.1). Catalysed by ribonucleoside-diphosphate reductase subunit M1: PAAG_07682; ribonucleoside-diphosphate reductase subunit M2: PAAG_02499.
(6) dCDP <=> dCTP. ATP + dCDP <=> ADP + dCTP (R02326, EC 2.7.4.6). Catalysed by nucleoside-diphosphate kinase: PAAG_04291.
(7) New starting compound: UDP <=> dUDP. dUDP + Thioredoxin disulfide + H2O <=> Thioredoxin + UDP (R02018, EC 1.17.4.1). Catalysed by ribonucleoside-diphosphate reductase subunit M1: PAAG_07682; ribonucleoside-diphosphate reductase subunit M2: PAAG_02499.
(8) dUDP <=> dUTP. ATP + dUDP <=> ADP + dUTP (R02331, EC 2.7.4.6). Catalysed by nucleoside-diphosphate kinase: PAAG_04291.

Pyrimidine deoxyribonucleotide biosynthesis, UDP => dTTP (module M00938, complete in this genome)
(1) UDP <=> dUDP. Reaction R02018 (PAAG_07682, PAAG_02499), as in step 7 of module M00053.
(2) dUDP <=> dUTP. Reaction R02331 (PAAG_04291), as in step 8 of module M00053.
(3) dUTP => dUMP. dUTP + H2O <=> dUMP + Diphosphate (R02100, EC 3.6.1.23). Catalysed by dUTP diphosphatase: PAAG_05611.
(4) dUMP => dTMP. dUMP + 5,10-Methylenetetrahydrofolate <=> Dihydrofolate + dTMP (R02101, EC 2.1.1.45). Catalysed by thymidylate synthase: PAAG_08597.
(5) dTMP => dTDP. ATP + dTMP <=> ADP + dTDP (R02094, EC 2.7.4.9). Catalysed by dTMP kinase: PAAG_04297.
(6) dTDP <=> dTTP. ATP + dTDP <=> ADP + dTTP (R02093, EC 2.7.4.6). Catalysed by nucleoside-diphosphate kinase: PAAG_04291.

Adenine ribonucleotide degradation, AMP => Urate (module M00958, complete in this genome)
(1) AMP => IMP. AMP + H2O <=> IMP + Ammonia (R00181, EC 3.5.4.6). Catalysed by AMP deaminase: PAAG_01768.
(2) IMP => Inosine. IMP + H2O <=> Inosine + Orthophosphate (R01126, EC 3.1.3.99, 3.1.3.-). Catalysed by IMP and pyridine-specific 5'-nucleotidase: PAAG_01584 (PAAG_11311).
(3) From the substrate of step 1: AMP => Adenosine. Reaction R00183.
(4) Adenosine => Inosine. Adenosine + H2O <=> Inosine + Ammonia (R01560, EC 3.5.4.4). Catalysed by adenosine deaminase CECR1: PAAG_04324, PAAG_04972, PAAG_06306.
(5) Inosine <=> Hypoxanthine. Inosine + Orthophosphate <=> Hypoxanthine + alpha-D-Ribose 1-phosphate (R01863, EC 2.4.2.1). Catalysed by purine-nucleoside phosphorylase: PAAG_08438.
(6) Hypoxanthine => Xanthine. Hypoxanthine + NAD+ + H2O <=> Xanthine + NADH + H+ (R01768, EC 1.17.1.4). Catalysed by xanthine dehydrogenase/oxidase: PAAG_02640, PAAG_03629. Alternatively: Hypoxanthine + Oxygen + H2O <=> Xanthine + Hydrogen peroxide (R01769, EC 1.17.3.2). Catalysed by xanthine dehydrogenase/oxidase: PAAG_02640, PAAG_03629.
(7) Xanthine => Urate. Xanthine + NAD+ + H2O <=> Urate + NADH + H+ (R02103, EC 1.17.1.4). Catalysed by xanthine dehydrogenase/oxidase: PAAG_02640, PAAG_03629. Alternatively: Xanthine + H2O + Oxygen <=> Urate + Hydrogen peroxide (R02107, EC 1.17.3.2). Catalysed by xanthine dehydrogenase/oxidase: PAAG_02640, PAAG_03629.

Adenine ribonucleotide biosynthesis, IMP => ADP,ATP (module M00049, complete in this genome)
(1) IMP => N6-(1,2-Dicarboxyethyl)-AMP. GTP + IMP + L-Aspartate <=> GDP + Orthophosphate + N6-(1,2-Dicarboxyethyl)-AMP (R01135, EC 6.3.4.4). Catalysed by adenylosuccinate synthase: PAAG_02170.
(2) N6-(1,2-Dicarboxyethyl)-AMP => AMP. N6-(1,2-Dicarboxyethyl)-AMP <=> Fumarate + AMP (R01083, EC 4.3.2.2). Catalysed by adenylosuccinate lyase: PAAG_04974.
(3) AMP <=> ADP. ATP + AMP <=> 2 ADP (R00127, EC 2.7.4.3). Catalysed by adenylate kinase: PAAG_08019; adenylate kinase: PAAG_08695. Alternatively: Nucleoside triphosphate + AMP <=> NDP + ADP (R00333, EC 2.7.4.10). Catalysed by nucleoside-triphosphate--adenylate kinase: PAAG_05586.
(4) ADP <=> ATP. ATP + NDP <=> ADP + Nucleoside triphosphate (R00331, EC 2.7.4.6). Catalysed by nucleoside-diphosphate kinase: PAAG_04291.

Guanine ribonucleotide biosynthesis, IMP => GDP,GTP (module M00050, complete in this genome)
(1) IMP => Xanthosine 5'-phosphate. IMP + NAD+ + H2O <=> Xanthosine 5'-phosphate + NADH + H+ (R01130, EC 1.1.1.205). Catalysed by IMP dehydrogenase: PAAG_05803.
(2) Xanthosine 5'-phosphate => GMP. ATP + Xanthosine 5'-phosphate + Ammonia <=> AMP + Diphosphate + GMP (R01230, EC 6.3.5.2). Catalysed by GMP synthase (glutamine-hydrolysing): PAAG_08797. Alternatively: ATP + Xanthosine 5'-phosphate + L-Glutamine + H2O <=> AMP + Diphosphate + GMP + L-Glutamate (R01231, EC 6.3.5.2). Catalysed by GMP synthase (glutamine-hydrolysing): PAAG_08797.
(3) GMP <=> GDP. ATP + GMP <=> ADP + GDP (R00332, EC 2.7.4.8). Catalysed by guanylate kinase: PAAG_00316.
(4) GDP <=> GTP. ATP + GDP <=> ADP + GTP (R00330, EC 2.7.4.6). Catalysed by nucleoside-diphosphate kinase: PAAG_04291.

Pyrimidine ribonucleotide biosynthesis, UMP => UDP/UTP,CDP/CTP (module M00052, complete in this genome)
(1) UMP <=> UDP. ATP + UMP <=> ADP + UDP (R00158, EC 2.7.4.14). Catalysed by UMP-CMP kinase: PAAG_06700.
(2) UDP <=> UTP. ATP + UDP <=> ADP + UTP (R00156, EC 2.7.4.6). Catalysed by nucleoside-diphosphate kinase: PAAG_04291.
(3) UTP => CTP. ATP + UTP + Ammonia <=> ADP + Orthophosphate + CTP (R00571, EC 6.3.4.2). Catalysed by CTP synthase: PAAG_07312. Alternatively: ATP + UTP + L-Glutamine + H2O <=> ADP + Orthophosphate + CTP + L-Glutamate (R00573, EC 6.3.4.2). Catalysed by CTP synthase: PAAG_07312.
(4) CTP <=> CDP. ATP + CDP <=> ADP + CTP (R00570, EC 2.7.4.6). Catalysed by nucleoside-diphosphate kinase: PAAG_04291.

Guanine ribonucleotide degradation, GMP => Urate (module M00959, partly present)
(1) GMP => Guanosine. Reaction R01227.
(2) Guanosine <=> Guanine. Guanosine + Orthophosphate <=> Guanine + alpha-D-Ribose 1-phosphate (R02147, EC 2.4.2.1). Catalysed by purine-nucleoside phosphorylase: PAAG_08438.
(3) Guanine => Xanthine. Guanine + H2O <=> Xanthine + Ammonia (R01676, EC 3.5.4.3). Catalysed by guanine deaminase: PAAG_01569.
(4) Xanthine => Urate. Reaction R02103 (PAAG_02640, PAAG_03629), as in step 7 of module M00958. Alternatively: Reaction R02107 (PAAG_02640, PAAG_03629), as in step 7 of module M00958.

Further reactions
ADP => AMP. ADP + H2O <=> AMP + Orthophosphate (R00122, EC 3.6.1.5). Catalysed by Golgi apyrase: PAAG_02328.
Adenine <=> AMP. AMP + Diphosphate <=> Adenine + 5-Phospho-alpha-D-ribose 1-diphosphate (R00190, EC 2.4.2.7). Catalysed by adenine phosphoribosyltransferase: PAAG_06906.
GDP => GMP. GDP + H2O <=> GMP + Orthophosphate (R00328, EC 3.6.1.5). Catalysed by Golgi apyrase: PAAG_02328.
dGMP => Deoxyguanosine. dGMP + H2O <=> Deoxyguanosine + Orthophosphate (R01968, EC 3.1.3.89). Catalysed by 5'-deoxynucleotidase: PAAG_03741.
Deoxyguanosine <=> Guanine. Deoxyguanosine + Orthophosphate <=> Guanine + 2-Deoxy-D-ribose 1-phosphate (R01969, EC 2.4.2.1). Catalysed by purine-nucleoside phosphorylase: PAAG_08438.
dGMP <=> dGDP. ATP + dGMP <=> ADP + dGDP (R02090, EC 2.7.4.8). Catalysed by guanylate kinase: PAAG_00316.
CDP => CMP. CDP + H2O <=> CMP + Orthophosphate (R00514, EC 3.6.1.5). Catalysed by Golgi apyrase: PAAG_02328.
Uracil => UMP. UMP + Diphosphate <=> Uracil + 5-Phospho-alpha-D-ribose 1-diphosphate (R00966, EC 2.4.2.9). Catalysed by uracil phosphoribosyltransferase: PAAG_06643, PAAG_08709.
Uridine => UMP. ATP + Uridine <=> ADP + UMP (R00964, EC 2.7.1.48). Catalysed by uridine kinase: PAAG_02271.
Uridine => UMP. GTP + Uridine <=> GDP + UMP (R00968, EC 2.7.1.48). Catalysed by uridine kinase: PAAG_02271.
Uridine => Uracil. Uridine + H2O <=> Uracil + D-Ribose (R01080, EC 3.2.2.3). Catalysed by uridine nucleosidase: PAAG_08642.
Cytidine => CMP. ATP + Cytidine <=> ADP + CMP (R00513, EC 2.7.1.48). Catalysed by uridine kinase: PAAG_02271.
CMP <=> CDP. ATP + CMP <=> ADP + CDP (R00512, EC 2.7.4.14). Catalysed by UMP-CMP kinase: PAAG_06700.
Cytidine => CMP. GTP + Cytidine <=> GDP + CMP (R00517, EC 2.7.1.48). Catalysed by uridine kinase: PAAG_02271.
Cytidine => Uridine. Cytidine + H2O <=> Uridine + Ammonia (R01878, EC 3.5.4.5). Catalysed by cytidine deaminase: PAAG_01751.
dCMP => dUMP. dCMP + H2O <=> dUMP + Ammonia (R01663, EC 3.5.4.12). Catalysed by dCMP deaminase: PAAG_00286.
dUMP => dUDP. ATP + dUMP <=> ADP + dUDP (R02098, EC 2.7.4.9). Catalysed by dTMP kinase: PAAG_04297.
dUMP => Deoxyuridine. dUMP + H2O <=> Deoxyuridine + Orthophosphate (R02102, EC 3.1.3.89). Catalysed by 5'-deoxynucleotidase: PAAG_03741.
dCMP => Deoxycytidine. dCMP + H2O <=> Deoxycytidine + Orthophosphate (R01664, EC 3.1.3.89). Catalysed by 5'-deoxynucleotidase: PAAG_03741.
dCMP <=> dCDP. ATP + dCMP <=> ADP + dCDP (R01665, EC 2.7.4.14). Catalysed by UMP-CMP kinase: PAAG_06700.
Deoxycytidine => Deoxyuridine. Deoxycytidine + H2O <=> Deoxyuridine + Ammonia (R02485, EC 3.5.4.5). Catalysed by cytidine deaminase: PAAG_01751.
dTMP => Thymidine. dTMP + H2O <=> Thymidine + Orthophosphate (R01569, EC 3.1.3.89). Catalysed by 5'-deoxynucleotidase: PAAG_03741.
dTDP => dTMP. dTDP + H2O <=> dTMP + Orthophosphate (R02092, EC 3.6.1.5). Catalysed by Golgi apyrase: PAAG_02328.
dTTP => dTDP. dTTP + H2O <=> dTDP + Orthophosphate (R02095, EC 3.6.1.5). Catalysed by Golgi apyrase: PAAG_02328.
Adenosine <=> AMP. ATP + Adenosine <=> ADP + AMP (R00185, EC 2.7.1.20). Catalysed by adenosine kinase: PAAG_00433.
Adenosine <=> Adenine. Adenosine + Orthophosphate <=> Adenine + alpha-D-Ribose 1-phosphate (R01561, EC 2.4.2.1). Catalysed by purine-nucleoside phosphorylase: PAAG_08438.
Xanthosine <=> Xanthine. Xanthosine + Orthophosphate <=> Xanthine + alpha-D-Ribose 1-phosphate (R02297, EC 2.4.2.1). Catalysed by purine-nucleoside phosphorylase: PAAG_08438.
ATP => ADP. ATP + H2O <=> ADP + Orthophosphate (R00086, EC 3.6.1.5). Catalysed by Golgi apyrase: PAAG_02328.
GTP => GDP. GTP + H2O <=> GDP + Orthophosphate (R00335, EC 3.6.1.5). Catalysed by Golgi apyrase: PAAG_02328.
UTP => UDP. UTP + H2O <=> UDP + Orthophosphate (R00159, EC 3.6.1.5). Catalysed by Golgi apyrase: PAAG_02328.
CTP => CDP. CTP + H2O <=> CDP + Orthophosphate (R00569, EC 3.6.1.5). Catalysed by Golgi apyrase: PAAG_02328.
XTP => Xanthosine 5'-phosphate. XTP + H2O <=> Xanthosine 5'-phosphate + Diphosphate (R02720, EC 3.6.1.66). Catalysed by XTP/dITP diphosphohydrolase: PAAG_08696.
dIDP <=> dITP. ATP + dIDP <=> ADP + dITP (R03530, EC 2.7.4.6). Catalysed by nucleoside-diphosphate kinase: PAAG_04291.
dITP => 2'-Deoxyinosine 5'-phosphate. dITP + H2O <=> 2'-Deoxyinosine 5'-phosphate + Diphosphate (R03531, EC 3.6.1.66). Catalysed by XTP/dITP diphosphohydrolase: PAAG_08696.
2'-Deoxyinosine 5'-phosphate => Deoxyinosine. 2'-Deoxyinosine 5'-phosphate + H2O <=> Deoxyinosine + Orthophosphate (R12958, EC 3.1.3.89). Catalysed by 5'-deoxynucleotidase: PAAG_03741.
Deoxyinosine <=> Hypoxanthine. Deoxyinosine + Orthophosphate <=> Hypoxanthine + 2-Deoxy-D-ribose 1-phosphate (R02748, EC 2.4.2.1). Catalysed by purine-nucleoside phosphorylase: PAAG_08438.
ITP => IDP. ITP + H2O <=> IDP + Orthophosphate (R00719, EC 3.6.1.5). Catalysed by Golgi apyrase: PAAG_02328.
IDP <=> ITP. ATP + IDP <=> ADP + ITP (R00722, EC 2.7.4.6). Catalysed by nucleoside-diphosphate kinase: PAAG_04291.
IDP => IMP. IDP + H2O <=> IMP + Orthophosphate (R00961, EC 3.6.1.5). Catalysed by Golgi apyrase: PAAG_02328.
dAMP <=> dADP. ATP + dAMP <=> ADP + dADP (R01547, EC 2.7.4.3). Catalysed by adenylate kinase: PAAG_08019; adenylate kinase: PAAG_08695.
dAMP => Deoxyadenosine. dAMP + H2O <=> Deoxyadenosine + Orthophosphate (R02088, EC 3.1.3.89). Catalysed by 5'-deoxynucleotidase: PAAG_03741.
Deoxyadenosine => Deoxyinosine. Deoxyadenosine + H2O <=> Deoxyinosine + Ammonia (R02556, EC 3.5.4.4). Catalysed by adenosine deaminase CECR1: PAAG_04324, PAAG_04972, PAAG_06306.
Deoxyadenosine <=> Adenine. Deoxyadenosine + Orthophosphate <=> Adenine + 2-Deoxy-D-ribose 1-phosphate (R02557, EC 2.4.2.1). Catalysed by purine-nucleoside phosphorylase: PAAG_08438.

Modules complete in this genome
Adenine ribonucleotide biosynthesis, IMP => ADP,ATP (M00049)
Guanine ribonucleotide biosynthesis, IMP => GDP,GTP (M00050)
Pyrimidine ribonucleotide biosynthesis, UMP => UDP/UTP,CDP/CTP (M00052)
Deoxyribonucleotide biosynthesis, ADP/GDP/CDP/UDP => dATP/dGTP/dCTP/dUTP (M00053)
Pyrimidine deoxyribonucleotide biosynthesis, UDP => dTTP (M00938)
Adenine ribonucleotide degradation, AMP => Urate (M00958)
